One subsystem of Path2Models BMID000000141942, a genome-scale metabolic model of Xanthomonas campestris pv. campestris (strain 8004): 43 reactions and 70 genes.
The model assigns no subsystems; reactions are grouped by the KEGG pathway of their KEGG reaction, so a group may be only a fragment of its pathway. Arrows are two-way because the pipeline did not curate directions.

- D-fructofuranose 1,6-bisphosphate(4-) <-> D-glyceraldehyde 3-phosphate + glycerone phosphate in the intracellular. D-fructose-1,6-bisphosphate D-glyceraldehyde-3-phosphate-lyase (glycerone-phosphate-forming) (EC 4.1.2.13), encoded by XC_0979 or MetaCyc_GCQG_977_MONOMER. KEGG R01068, R01070.
- H(+) + NADH(2-) + 3-phosphonato-D-glyceroyl phosphate(4-) <-> D-glyceraldehyde 3-phosphate + NAD(+) + phosphate in the intracellular. D-glyceraldehyde-3-phosphate:NAD+ oxidoreductase (phosphorylating) (EC 1.2.1.12, 1.2.1.13, 1.2.1.59), encoded by XC_0972. KEGG R01061.
- glycerone phosphate <-> D-glyceraldehyde 3-phosphate in the intracellular. D-glyceraldehyde-3-phosphate aldose-ketose-isomerase (EC 5.3.1.1), encoded by XC_1587 or MetaCyc_GCQG_1585_MONOMER. KEGG R01015.
- H(+) + 3-phosphonato-D-glyceroyl phosphate(4-) + NADPH <-> NADP(+) + D-glyceraldehyde 3-phosphate + phosphate in the intracellular. D-glyceraldehyde-3-phosphate:NADP+ oxidoreductase (phosphorylating) (EC 1.2.1.13, 1.2.1.59), encoded by XC_0972 or MetaCyc_GCQG_970_MONOMER. KEGG R01063.
- 2 H(+) + 3-phospho-D-glycerate + 2 reduced ferredoxin <-> 2 oxidized ferredoxin + H2O + D-glyceraldehyde 3-phosphate in the intracellular. D-glyceraldehyde-3-phosphate:ferredoxin oxidoreductase (EC 1.2.7.5, 1.2.7.6), no gene assigned. KEGG R07159.
- H2O + NADP(+) + D-glyceraldehyde 3-phosphate <-> 2 H(+) + 3-phospho-D-glycerate + NADPH in the intracellular. D-glyceraldehyde 3-phosphate:NADP+ oxidoreductase (EC 1.2.1.9), encoded by MetaCyc_GCQG_970_MONOMER. KEGG R01058.
- 3-phospho-D-glycerate <-> 2-phospho-D-glycerate in the intracellular. 2-Phospho-D-glycerate 2,3-phosphomutase (EC 5.4.2.1, 5.4.2.4), encoded by XC_1404 or XC_3287 or XC_3488 or MetaCyc_GCQG_1402_MONOMER or MetaCyc_GCQG_3310_MONOMER or MetaCyc_GCQG_3515_MONOMER. KEGG R01518.
- H2O + phosphoenolpyruvate <-> 2-phospho-D-glycerate in the intracellular. 2-phospho-D-glycerate hydro-lyase (phosphoenolpyruvate-forming) (EC 4.2.1.11), encoded by XC_2531 or MetaCyc_GCQG_2380_MONOMER or MetaCyc_GCQG_2542_MONOMER. KEGG R00658.
- 3-phosphonato-D-glyceroyl phosphate(4-) + ADP <-> 3-phospho-D-glycerate + ATP in the intracellular. ATP:3-phospho-D-glycerate 1-phosphotransferase (EC 2.7.2.3), encoded by XC_0976 or MetaCyc_GCQG_974_MONOMER. KEGG R01512.
- H(+) + CO(2) + reduced ferredoxin + acetyl-CoA(4-) <-> CoA + oxidized ferredoxin + pyruvate in the intracellular. pyruvate:ferredoxin 2-oxidoreductase (CoA-acetylating) (EC 1.2.7.-, 1.2.7.1), encoded by XC_0441 or XC_0443 or XC_0444 or XC_0588 or XC_2751 or XC_3689 or XC_3691. KEGG R01196.
- H(+) + H(+) + pyruvate + Thiamine diphosphate <-> CO(2) + 2-Hydroxyethyl-ThPP in the intracellular. pyruvate:thiamin diphosphate acetaldehydetransferase (decarboxylating) (EC 1.2.4.1, 2.2.1.6, 4.1.1.1), encoded by XC_0443 or XC_0444 or XC_0588 or XC_0839 or XC_0840 or XC_0441 or XC_2751 or XC_3689 or XC_3691 or MetaCyc_GCQG_213_MONOMER or MetaCyc_GCQG_440_MONOMER or MetaCyc_GCQG_441_MONOMER or MetaCyc_GCQG_587_MONOMER. KEGG R00014.
- H(+) + [Dihydrolipoyllysine-residue acetyltransferase] S-acetyldihydrolipoyllysine + Thiamine diphosphate <-> 2-Hydroxyethyl-ThPP + Enzyme N6-(lipoyl)lysine in the intracellular. R03270 (EC 1.2.4.1), encoded by XC_0443 or XC_0444 or XC_0588 or XC_0441 or XC_2751 or XC_3689 or XC_3691. KEGG R03270.
- H(+) + NADH(2-) + Enzyme N6-(lipoyl)lysine <-> dihydrolipoylprotein + NAD(+) in the intracellular. enzyme N6-(dihydrolipoyl)lysine:NAD+ oxidoreductase (EC 1.8.1.4), encoded by XC_2751 or XC_3689 or XC_2749 or XC_2750 or XC_0441 or XC_0443 or XC_0444 or XC_0588 or XC_3691. KEGG R07618.
- dihydrolipoylprotein + acetyl-CoA(4-) <-> CoA + [Dihydrolipoyllysine-residue acetyltransferase] S-acetyldihydrolipoyllysine in the intracellular. acetyl-CoA:enzyme N6-(dihydrolipoyl)lysine S-acetyltransferase (EC 2.3.1.12), encoded by XC_0441 or XC_3691 or XC_0443 or XC_0444 or XC_0588 or XC_2751 or XC_3689. KEGG R02569.
- H2O + acetaldehyde + NAD(+) <-> 2 H(+) + NADH(2-) + acetate in the intracellular. Acetaldehyde:NAD+ oxidoreductase (EC 1.17.1.4, 1.2.1.18, 1.2.1.19, 1.2.1.21, 1.2.1.22, 1.2.1.24, 1.2.1.28, 1.2.1.3, 1.2.1.31, 1.2.1.32, 1.2.1.36, 1.2.1.39, 1.2.1.41, 1.2.1.46, 1.2.1.47, 1.2.1.48, 1.2.1.5, 1.2.1.69, 1.2.1.8, 1.5.1.12), encoded by XC_0104 or XC_2445 or XC_3421 or MetaCyc_GCQG_2452_MONOMER or MetaCyc_GCQG_3449_MONOMER. KEGG R00710.
- diphosphate(3-) + AMP + acetyl-CoA(4-) <-> CoA + acetate + ATP in the intracellular. Acetate:CoA ligase (AMP-forming) (EC 6.2.1.1), encoded by XC_4149 or MetaCyc_GCQG_4181_MONOMER. KEGG R00235.
- H2O + NADP(+) + acetaldehyde <-> 2 H(+) + acetate + NADPH in the intracellular. Acetaldehyde:NADP+ oxidoreductase (EC 1.2.1.3, 1.2.1.4, 1.2.1.5), encoded by XC_0104 or XC_2445 or XC_3421. KEGG R00711.
- CoA + acetate + ATP <-> acetyl-CoA(4-) + ADP + phosphate in the intracellular. Acetate:CoA ligase (ADP-forming) (EC 6.2.1.13), encoded by XC_4149. KEGG R00229.
- H(+) + NADH(2-) + acetaldehyde <-> ethanol + NAD(+) in the intracellular. ethanol:NAD+ oxidoreductase (EC 1.1.1.1, 1.1.1.6, 1.1.1.71, 1.1.1.78), encoded by XC_0686 or XC_0775 or MetaCyc_GCQG_29_MONOMER or MetaCyc_GCQG_684_MONOMER or MetaCyc_GCQG_773_MONOMER or MetaCyc_GCQG_1383_MONOMER or MetaCyc_GCQG_3042_MONOMER. KEGG R00754.
- H(+) + NADPH + acetaldehyde <-> ethanol + NADP(+) in the intracellular. Ethanol:NADP+ oxidoreductase (EC 1.1.1.1, 1.1.1.184, 1.1.1.191, 1.1.1.2, 1.1.1.21, 1.1.1.215, 1.1.1.263, 1.1.1.265, 1.1.1.283, 1.1.1.71, 1.1.1.72, 1.1.1.79, 1.1.1.91), encoded by XC_0686 or XC_0775. KEGG R00746.
- 2 H(+) + 2 ferrocytochrome c + acetaldehyde <-> 2 ferricytochrome c + ethanol in the intracellular. ethanol:cytochrome c oxidoreductase (EC 1.1.2.8), encoded by XC_0686 or XC_0775. KEGG R05198.
- 2 H(+) + 2 a reduced cytochrome cL + acetaldehyde <-> ethanol + 2 Cytochrome cL in the intracellular. ethanol:cytochrome c oxidoreductase (EC 1.1.2.7), encoded by XC_0686 or XC_0775. KEGG R09127.
- H(+) + NADH(2-) + pyruvate <-> (S)-lactate + NAD(+) in the intracellular. (S)-Lactate:NAD+ oxidoreductase (EC 1.1.1.27), encoded by XC_0110. KEGG R00703.
- CO(2) + ADP + phosphoenolpyruvate <-> ATP + oxaloacetate in the intracellular. ATP:oxaloacetate carboxy-lyase (transphosphorylating;phosphoenolpyruvate-forming) (EC 4.1.1.49), encoded by XC_3479. KEGG R00341.
- H(+) + oxaloacetate + GTP <-> CO(2) + GDP(2-) + phosphoenolpyruvate in the intracellular. GTP:oxaloacetate carboxy-lyase (adding GTP;phosphoenolpyruvate-forming) (EC 4.1.1.32), encoded by XC_3479. KEGG R00431.
- H(+) + CO(2) + phosphoenolpyruvate + IDP <-> ITP(3-) + oxaloacetate in the intracellular. ITP:oxaloacetate carboxy-lyase (adding ITP; phosphoenolpyruvate-forming) (EC 4.1.1.32, 4.1.1.49), encoded by XC_3479. KEGG R00726.
- pyruvate + ATP <-> H(+) + ADP + phosphoenolpyruvate in the intracellular. ATP:pyruvate 2-O-phosphotransferase (EC 2.7.1.40), encoded by XC_0978 or XC_2203 or XC_1952 or MetaCyc_GCQG_976_MONOMER. KEGG R00200.
- H(+) + D-fructofuranose 1,6-bisphosphate(4-) + ADP <-> ATP + beta-D-fructofuranose 6-phosphate(2-) in the intracellular. ATP:D-fructose-6-phosphate 1-phosphotransferase (EC 2.7.1.11), encoded by XC_0872 or XC_0098 or MetaCyc_GCQG_870_MONOMER. KEGG R00756, R04779.
- H2O + D-fructofuranose 1,6-bisphosphate(4-) <-> beta-D-fructofuranose 6-phosphate(2-) + phosphate in the intracellular. D-Fructose-1,6-bisphosphate 1-phosphohydrolase (EC 3.1.3.11), encoded by XC_0098 or XC_0872 or MetaCyc_GCQG_96_MONOMER. KEGG R00762, R04780.
- beta-D-fructofuranose 6-phosphate(2-) <-> alpha-D-glucose 6-phosphate(2-) in the intracellular. alpha-D-Glucose 6-phosphate ketol-isomerase (EC 5.3.1.9), encoded by XC_2465 or MetaCyc_GCQG_2472_MONOMER. KEGG R02740.
- alpha-D-glucose 6-phosphate(2-) <-> alpha-D-glucose 1-phosphate(2-) in the intracellular. alpha-D-Glucose 1-phosphate 1,6-phosphomutase (EC 5.4.2.10, 5.4.2.2, 5.4.2.5, 5.4.2.6, 5.4.2.8), encoded by XC_3608 or XC_3941 or MetaCyc_GCQG_3971_MONOMER. KEGG R00959.
- alpha-D-glucose 6-phosphate(2-) <-> beta-D-glucose 6-phosphate(2-) in the intracellular. alpha-D-Glucose 6-phosphate ketol-isomerase (EC 5.1.3.15, 5.3.1.9), encoded by XC_2465 or XC_4244. KEGG R02739.
- beta-D-fructofuranose 6-phosphate(2-) <-> beta-D-glucose 6-phosphate(2-) in the intracellular. D-glucose-6-phosphate aldose-ketose-isomerase (EC 5.3.1.9), encoded by XC_2465 or MetaCyc_GCQG_2472_MONOMER. KEGG R00771, R03321.
- H(+) + beta-D-glucose 6-phosphate(2-) + ADP <-> beta-D-glucose + ATP in the intracellular. ATP:beta-D-glucose 6-phosphotransferase (EC 2.7.1.1, 2.7.1.2), encoded by XC_1166 or XC_1223 or XC_1976 or MetaCyc_GCQG_1166_MONOMER or MetaCyc_GCQG_1222_MONOMER or MetaCyc_GCQG_1985_MONOMER. KEGG R01600.
- beta-D-glucose <-> alpha-D-glucose in the intracellular. D-glucose 1-epimerase (EC 5.1.3.3), encoded by XC_3050 or MetaCyc_GCQG_3063_MONOMER. KEGG R01602.
- H(+) + alpha-D-glucose 6-phosphate(2-) + ADP <-> ATP + alpha-D-glucose in the intracellular. ATP:alpha-D-glucose 6-phosphotransferase (EC 2.7.1.1, 2.7.1.2), encoded by XC_1166 or XC_1223 or XC_1976. KEGG R01786.
- H2O + alpha-D-glucose 6-phosphate(2-) <-> phosphate + alpha-D-glucose in the intracellular. alpha-D-Glucose 6-phosphate phosphohydrolase (EC 3.1.3.9), encoded by XC_1166 or XC_1223 or XC_1976. KEGG R01788.
- an oligophosphate + alpha-D-glucose <-> an oligophosphate + alpha-D-glucose 6-phosphate(2-) in the intracellular. Polyphosphate:D-glucose 6-phosphotransferase (EC 2.7.1.63), encoded by XC_1166 or XC_1223 or XC_1976. KEGG R02189.
- beta-D-glucose + an oligophosphate <-> an oligophosphate + beta-D-glucose 6-phosphate(2-) in the intracellular. Polyphosphate:D-glucose 6-phosphotransferase (EC 2.7.1.63), encoded by XC_1166 or XC_1223 or XC_1976. KEGG R02187.
- H(+) + AMP + beta-D-glucose 6-phosphate(2-) <-> beta-D-glucose + ADP in the intracellular. ADP:D-glucose 6-phosphotransferase (EC 2.7.1.147), encoded by XC_1166 or XC_1223 or XC_1976. KEGG R09086.
- H(+) + AMP + alpha-D-glucose 6-phosphate(2-) <-> ADP + alpha-D-glucose in the intracellular. ADP:D-glucose 6-phosphotransferase (EC 2.7.1.147), encoded by XC_1166 or XC_1223 or XC_1976. KEGG R09085.
- H(+) + AMP + D-fructofuranose 1,6-bisphosphate(4-) <-> ADP + beta-D-fructofuranose 6-phosphate(2-) in the intracellular. ADP:D-fructose-6-phosphate 1-phosphotransferase (EC 2.7.1.146), encoded by XC_0098 or XC_0872. KEGG R05805, R09084.
- H(+) + 2,3-bisphosphonato-D-glycerate(5-) <-> 3-phosphonato-D-glyceroyl phosphate(4-) in the intracellular. 3-phospho-D-glycerate 1,2-phosphomutase (EC 5.4.2.1, 5.4.2.4), encoded by MetaCyc_GCQG_1402_MONOMER. KEGG R01662.

Genes: XC_0979, MetaCyc_GCQG_977_MONOMER, XC_0104, XC_2445, XC_3421, MetaCyc_GCQG_2452_MONOMER, MetaCyc_GCQG_3449_MONOMER, XC_0686, XC_0775, MetaCyc_GCQG_29_MONOMER, MetaCyc_GCQG_684_MONOMER, MetaCyc_GCQG_773_MONOMER, MetaCyc_GCQG_1383_MONOMER, MetaCyc_GCQG_3042_MONOMER, XC_0443, XC_0444, XC_0588, XC_0839, XC_0840, XC_0441, XC_2751, XC_3689, XC_3691, MetaCyc_GCQG_213_MONOMER, MetaCyc_GCQG_440_MONOMER, MetaCyc_GCQG_441_MONOMER, MetaCyc_GCQG_587_MONOMER, XC_0978, XC_2203, XC_1952, MetaCyc_GCQG_976_MONOMER, XC_2531, MetaCyc_GCQG_2380_MONOMER, MetaCyc_GCQG_2542_MONOMER, XC_1404, XC_3287, XC_3488, MetaCyc_GCQG_1402_MONOMER, MetaCyc_GCQG_3310_MONOMER, MetaCyc_GCQG_3515_MONOMER, XC_0972, XC_1587, MetaCyc_GCQG_1585_MONOMER, XC_0872, XC_0098, MetaCyc_GCQG_870_MONOMER, MetaCyc_GCQG_96_MONOMER, XC_2465, MetaCyc_GCQG_2472_MONOMER, XC_3608, XC_3941, MetaCyc_GCQG_3971_MONOMER, XC_1166, XC_1223, XC_1976, MetaCyc_GCQG_1166_MONOMER, MetaCyc_GCQG_1222_MONOMER, MetaCyc_GCQG_1985_MONOMER, XC_4244, XC_3050, MetaCyc_GCQG_3063_MONOMER, XC_2749, XC_2750, XC_0976, MetaCyc_GCQG_974_MONOMER, XC_4149, MetaCyc_GCQG_4181_MONOMER, XC_0110, MetaCyc_GCQG_970_MONOMER, XC_3479

Subsystem: Glycolysis / Gluconeogenesis